TBepi4208 (joshamilton/Hamilton_acI_2017): Reactions with no subsystem (part 1 of 2)
Organism: an organism or community that the file does not name
174 reactions and 56 genes.

1. aminopeptidase (rxn12636_c)
   met-L-ala-L <=> L-Alanine + L-Methionine  (cytosol)
   Genes: (TBepi4208_CDS_1580 or TBepi4208_CDS_1003) or TBepi4208_CDS_1072

2. aminopeptidase (rxn12644_c)
   ala-L-Thr-L <=> L-Alanine + L-Threonine  (cytosol)
   Genes: TBepi4208_CDS_1072 or (TBepi4208_CDS_1580 or TBepi4208_CDS_1003)

3. aminopeptidase (rxn12640_c)
   ala-L-glu-L <=> L-Glutamate + L-Alanine  (cytosol)
   Genes: TBepi4208_CDS_1072 or (TBepi4208_CDS_1580 or TBepi4208_CDS_1003)

4. aminopeptidase (rxn12634_c)
   gly-glu-L <=> L-Glutamate + Glycine  (cytosol)
   Genes: TBepi4208_CDS_1072 or (TBepi4208_CDS_1580 or TBepi4208_CDS_1003)

5. 10-Formyltetrahydrofolate:L-glutamate ligase (ADP-forming) (rxn01210_c), EC 6.3.2.12, 6.3.2.17
   L-Glutamate + 10-Formyltetrahydrofolate => 10-Formyl-THF-L-glutamate  (cytosol)
   Genes: TBepi4208_CDS_1334 and TBepi4208_CDS_1334

6. aminopeptidase (rxn12637_c), EC 3.4.13.18
   gly-asp-L <=> Glycine + L-Aspartate  (cytosol)
   Genes: TBepi4208_CDS_1072 or (TBepi4208_CDS_1580 or TBepi4208_CDS_1003)

7. Gly-Cys aminopeptidase (rxn12844_c), EC 3.4.11.2
   Gly-Cys <=> Glycine + L-Cysteine  (cytosol)
   Genes: TBepi4208_CDS_1072 or (TBepi4208_CDS_1580 or TBepi4208_CDS_1003)

8. aminopeptidase (rxn12645_c)
   gly-asn-L <=> Glycine + L-Asparagine  (cytosol)
   Genes: TBepi4208_CDS_1072 or (TBepi4208_CDS_1580 or TBepi4208_CDS_1003)

9. Gly-Leu aminopeptidase (rxn12845_c), EC 3.4.11.2
   Gly-Leu <=> Glycine + L-Leucine  (cytosol)
   Genes: TBepi4208_CDS_1072 or (TBepi4208_CDS_1580 or TBepi4208_CDS_1003)

10. aminopeptidase (rxn12641_c), EC 3.4.13.18
   L-alanylglycine <=> Glycine + L-Alanine  (cytosol)
   Genes: TBepi4208_CDS_1072 or (TBepi4208_CDS_1580 or TBepi4208_CDS_1003)

11. aminopeptidase (rxn12646_c), EC 3.4.13.18
   Gly-Gln <=> Glycine + L-Glutamine  (cytosol)
   Genes: TBepi4208_CDS_1072 or (TBepi4208_CDS_1580 or TBepi4208_CDS_1003)

12. Gly-Phe aminopeptidase (rxn12846_c), EC 3.4.11.2
   Gly-Phe <=> Glycine + L-Phenylalanine  (cytosol)
   Genes: TBepi4208_CDS_1072 or (TBepi4208_CDS_1580 or TBepi4208_CDS_1003)

13. Gly-Try aminopeptidase (rxn12847_c), EC 3.4.11.2
   Gly-Tyr <=> Glycine + L-Tyrosine  (cytosol)
   Genes: TBepi4208_CDS_1072 or (TBepi4208_CDS_1580 or TBepi4208_CDS_1003)

14. aminopeptidase (rxn12635_c), EC 3.4.13.18
   Gly-Met <=> Glycine + L-Methionine  (cytosol)
   Genes: TBepi4208_CDS_1072 or (TBepi4208_CDS_1580 or TBepi4208_CDS_1003)

15. thiazole phosphate synthesis (rxn09310_c)
   L-Tyrosine + L-Cysteine + 1-deoxy-D-xylulose5-phosphate => L-Alanine + 4-Methyl-5--2-phosphoethyl-thiazole + 4-Hydroxy-benzylalcohol  (cytosol)
   Genes: TBepi4208_CDS_1015 and unknown gene and TBepi4208_CDS_1194 and unknown genes

16. aminopeptidase (rxn12633_c), EC 3.4.13.18
   ala-L-asp-L <=> L-Alanine + L-Aspartate  (cytosol)
   Genes: TBepi4208_CDS_1072 or (TBepi4208_CDS_1580 or TBepi4208_CDS_1003)

17. aminopeptidase (rxn12642_c), EC 3.4.13.18
   Ala-His <=> L-Alanine + L-Histidine  (cytosol)
   Genes: TBepi4208_CDS_1072 or (TBepi4208_CDS_1580 or TBepi4208_CDS_1003)

18. aminopeptidase (rxn12639_c), EC 3.4.13.18
   Ala-Gln <=> L-Alanine + L-Glutamine  (cytosol)
   Genes: TBepi4208_CDS_1072 or (TBepi4208_CDS_1580 or TBepi4208_CDS_1003)

19. 10-methyl-trans-undec-2-enoyl-ACP:NAD+ oxidoreductase (A-specific) (rxn05448_c), EC 1.3.1.0
   10-methyl-trans-undec-2-enoyl-ACP => 10-methyl-undecanoyl-ACP  (cytosol)
   Genes: TBepi4208_CDS_1929

20. 10-methyl-undecanoyl-ACP:malonyl-[acyl-carrier-protein] C-acyltransferase (decarboxylating) (rxn05425_c), EC 2.3.1.0
   Malonyl-acyl-carrierprotein- + 10-methyl-undecanoyl-ACP => ACP + 12-methyl-3-oxo-tridecanoyl-ACP  (cytosol)
   Genes: TBepi4208_CDS_1190 and TBepi4208_CDS_1188

21. 2-methylpropionyl-CoA:[acyl-carrier-protein] transferase (rxn05408_c), EC 2.3.1.0
   Isobutyryl-CoA + ACP <=> isobutyryl-ACP  (cytosol)
   Genes: TBepi4208_CDS_1191

22. 2-methylpropionyl-ACP:malonyl-[acyl-carrier-protein] C-acyltransferase (decarboxylating) (rxn05409_c), EC 2.3.1.0
   Malonyl-acyl-carrierprotein- + isobutyryl-ACP => ACP + 4-methyl-3-oxo-pentanoyl-ACP  (cytosol)
   Genes: TBepi4208_CDS_1190 and TBepi4208_CDS_1188

23. 13-methyl-tetra-decanoyl-ACP:[acyl-carrier-protein] transferase (rxn05453_c), EC 2.3.1.0
   13-methyl-tetra-decanoyl-ACP <=> fa3coa + ACP  (cytosol)
   Genes: TBepi4208_CDS_1191

24. isopentadecanoyl-1-acylglycerol-3-phosphate O-acyltransferase (rxn10217_c), EC 2.3.1.51
   fa3coa + 1-isopentadecanoyl-sn-glycerol 3-phosphate => 1,2-diisopentadecanoyl-sn-glycerol 3-phosphate  (cytosol)
   Genes: TBepi4208_CDS_1347 or TBepi4208_CDS_1172

25. isopentadecanoyl-phosphatidate cytidylyltransferase (rxn10223_c), EC 2.7.7.41
   CTP + 1,2-diisopentadecanoyl-sn-glycerol 3-phosphate <=> CDP-1,2-diisopentadecanoylglycerol  (cytosol)
   Genes: TBepi4208_CDS_1299

26. isopentadecanoyl-CDPdiacylglycerol:sn-glycerol-3-phosphate 3-phosphatidyltransferase (rxn10262_c), EC 2.7.8.5
   Glycerol-3-phosphate + CDP-1,2-diisopentadecanoylglycerol <=> CMP + Diisopentadecanoylphosphatidylglycerophosphate  (cytosol)
   Genes: TBepi4208_CDS_1691 or TBepi4208_CDS_1962

27. 14-methyl-hexa-decanoyl-ACP:[acyl-carrier-protein] transferase (rxn05452_c), EC 2.3.1.0
   14-methyl-hexa-decanoyl-ACP <=> fa12coa + ACP  (cytosol)
   Genes: TBepi4208_CDS_1191

28. anteisoheptadecanoyl-1-acylglycerol-3-phosphate O-acyltransferase (rxn10215_c), EC 2.3.1.51
   fa12coa + 1-anteisoheptadecanoyl-sn-glycerol 3-phosphate => 1,2-dianteisoheptadecanoyl-sn-glycerol 3-phosphate  (cytosol)
   Genes: TBepi4208_CDS_1347 or TBepi4208_CDS_1172

29. anteisoheptadecanoyl-phosphatidate cytidylyltransferase (rxn10221_c), EC 2.7.7.41
   CTP + 1,2-dianteisoheptadecanoyl-sn-glycerol 3-phosphate <=> CDP-1,2-dianteisoheptadecanoylglycerol  (cytosol)
   Genes: TBepi4208_CDS_1299

30. anteisoheptadecanoyl-CDPdiacylglycerol:sn-glycerol-3-phosphate 3-phosphatidyltransferase (rxn10260_c), EC 2.7.8.5
   Glycerol-3-phosphate + CDP-1,2-dianteisoheptadecanoylglycerol <=> CMP + Dianteisoheptadecanoylphosphatidylglycerophosphate  (cytosol)
   Genes: TBepi4208_CDS_1691 or TBepi4208_CDS_1962

31. stearyl-ACP:[acyl-carrier-protein] transferase (rxn05459_c), EC 2.3.1.3
   Octodecanoyl-ACP <=> strcoa + ACP  (cytosol)
   Genes: TBepi4208_CDS_1191

32. stearoyl-1-acylglycerol-3-phosphate O-acyltransferase (rxn10213_c), EC 2.3.1.51
   strcoa + 1-octadecanoyl-sn-glycerol 3-phosphate => 1,2-dioctadecanoyl-sn-glycerol 3-phosphate  (cytosol)
   Genes: TBepi4208_CDS_1347 or TBepi4208_CDS_1172

33. CDP-diacylglycerol synthetase (n-C18:0) (rxn08311_c), EC 2.7.7.41
   CTP + 1,2-dioctadecanoyl-sn-glycerol 3-phosphate <=> CDP-1,2-dioctadecanoylglycerol  (cytosol)
   Genes: TBepi4208_CDS_1299

34. Phosphatidylglycerol synthase (n-C18:0) (rxn09113_c), EC 2.7.8.5
   Glycerol-3-phosphate + CDP-1,2-dioctadecanoylglycerol <=> CMP + Phosphatidylglycerophosphate dioctadecanoyl  (cytosol)
   Genes: TBepi4208_CDS_1691 or TBepi4208_CDS_1962

35. 3-methylbutanoyl-CoA:[acyl-carrier-protein] transferase (rxn05383_c), EC 2.3.1.0
   Isovaleryl-CoA + ACP <=> isovaleryl-ACP  (cytosol)
   Genes: TBepi4208_CDS_1191

36. 3-methylbutanoyl-ACP:malonyl-[acyl-carrier-protein] C-acyltransferase (decarboxylating) (rxn05384_c), EC 2.3.1.0
   Malonyl-acyl-carrierprotein- + isovaleryl-ACP => ACP + 5-methyl-3-oxo-hexanoyl-ACP  (cytosol)
   Genes: TBepi4208_CDS_1190 and TBepi4208_CDS_1188

37. 14-methyl-pentadecanoyl-ACP:[acyl-carrier-protein] transferase (rxn05456_c), EC 2.3.1.0
   14-methyl-pentadecanoyl-ACP <=> fa6coa + ACP  (cytosol)
   Genes: TBepi4208_CDS_1191

38. isohexadecanoyl-1-acylglycerol-3-phosphate O-acyltransferase (rxn10219_c), EC 2.3.1.51
   fa6coa + 1-isohexadecanoyl-sn-glycerol 3-phosphate => 1,2-diisohexadecanoyl-sn-glycerol 3-phosphate  (cytosol)
   Genes: TBepi4208_CDS_1347 or TBepi4208_CDS_1172

39. isohexadecanoyl-phosphatidate cytidylyltransferase (rxn10225_c), EC 2.7.7.41
   CTP + 1,2-diisohexadecanoyl-sn-glycerol 3-phosphate <=> CDP-1,2-diisohexadecanoylglycerol  (cytosol)
   Genes: TBepi4208_CDS_1299

40. isohexadecanoyl-CDPdiacylglycerol:sn-glycerol-3-phosphate 3-phosphatidyltransferase (rxn10264_c), EC 2.7.8.5
   Glycerol-3-phosphate + CDP-1,2-diisohexadecanoylglycerol <=> CMP + Diisohexadecanoylphosphatidylglycerophosphate  (cytosol)
   Genes: TBepi4208_CDS_1691 or TBepi4208_CDS_1962

41. 12-methyl-tridecanoyl-ACP:[acyl-carrier-protein] transferase (rxn05455_c), EC 2.3.1.0
   12-methyl-tridecanoyl-ACP <=> fa1coa + ACP  (cytosol)
   Genes: TBepi4208_CDS_1191

42. isotetradecanoyl-1-acylglycerol-3-phosphate O-acyltransferase (rxn10216_c), EC 2.3.1.51
   fa1coa + 1-isotetradecanoyl-sn-glycerol 3-phosphate => 1,2-diisotetradecanoyl-sn-glycerol 3-phosphate  (cytosol)
   Genes: TBepi4208_CDS_1347 or TBepi4208_CDS_1172

43. isotetradecanoyl-phosphatidate cytidylyltransferase (rxn10222_c), EC 2.7.7.41
   CTP + 1,2-diisotetradecanoyl-sn-glycerol 3-phosphate <=> CDP-1,2-diisotetradecanoylglycerol  (cytosol)
   Genes: TBepi4208_CDS_1299

44. isotetradecanoyl-CDPdiacylglycerol:sn-glycerol-3-phosphate 3-phosphatidyltransferase (rxn10261_c), EC 2.7.8.5
   Glycerol-3-phosphate + CDP-1,2-diisotetradecanoylglycerol <=> CMP + Diisotetradecanoylphosphatidylglycerophosphate  (cytosol)
   Genes: TBepi4208_CDS_1691 or TBepi4208_CDS_1962

45. 12-methyl-tetra-decanoyl-ACP:[acyl-carrier-protein] transferase (rxn05451_c), EC 2.3.1.0
   12-methyl-tetra-decanoyl-ACP <=> fa4coa + ACP  (cytosol)
   Genes: TBepi4208_CDS_1191

46. anteisopentadecanoyl-1-acylglycerol-3-phosphate O-acyltransferase (rxn10218_c), EC 2.3.1.51
   fa4coa + 1-anteisopentadecanoyl-sn-glycerol 3-phosphate => 1,2-dianteisopentadecanoyl-sn-glycerol 3-phosphate  (cytosol)
   Genes: TBepi4208_CDS_1347 or TBepi4208_CDS_1172

47. anteisopentadecanoyl-phosphatidate cytidylyltransferase (rxn10224_c), EC 2.7.7.41
   CTP + 1,2-dianteisopentadecanoyl-sn-glycerol 3-phosphate <=> CDP-1,2-dianteisopentadecanoylglycerol  (cytosol)
   Genes: TBepi4208_CDS_1299

48. anteisopentadecanoyl-CDPdiacylglycerol:sn-glycerol-3-phosphate 3-phosphatidyltransferase (rxn10263_c), EC 2.7.8.5
   Glycerol-3-phosphate + CDP-1,2-dianteisopentadecanoylglycerol <=> CMP + Dianteisopentadecanoylphosphatidylglycerophosphate  (cytosol)
   Genes: TBepi4208_CDS_1691 or TBepi4208_CDS_1962

49. 2-methylbutanoyl-CoA:[acyl-carrier-protein] transferase (rxn05358_c), EC 2.3.1.0
   2-Methylbutyryl-CoA + ACP <=> 2-methylbutyryl-ACP  (cytosol)
   Genes: TBepi4208_CDS_1191

50. 4-methyl-3-oxo-hexanoyl-ACP:malonyl-[acyl-carrier-protein] C-acyltransferase (decarboxylating) (rxn05359_c), EC 2.3.1.0
   Malonyl-acyl-carrierprotein- + 2-methylbutyryl-ACP => ACP + 4-methyl-3-oxo-hexanoyl-ACP  (cytosol)
   Genes: TBepi4208_CDS_1190 and TBepi4208_CDS_1188

51. tetradecanoyl-ACP:[acyl-carrier-protein] transferase (rxn05457_c)
   Myristoyl-ACP <=> Myristoyl-CoA + ACP  (cytosol)
   Genes: TBepi4208_CDS_1191

52. myristoyl-1-acylglycerol-3-phosphate O-acyltransferase (rxn10212_c), EC 2.3.1.51
   Myristoyl-CoA + 1-tetradecanoyl-sn-glycerol 3-phosphate => 1,2-ditetradecanoyl-sn-glycerol 3-phosphate  (cytosol)
   Genes: TBepi4208_CDS_1347 or TBepi4208_CDS_1172

53. CDP-diacylglycerol synthetase (n-C14:0) (rxn08307_c), EC 2.7.7.41
   CTP + 1,2-ditetradecanoyl-sn-glycerol 3-phosphate <=> CDP-1,2-ditetradecanoylglycerol  (cytosol)
   Genes: TBepi4208_CDS_1299

54. Phosphatidylglycerol synthase (n-C14:0) (rxn09109_c), EC 2.7.8.5
   Glycerol-3-phosphate + CDP-1,2-ditetradecanoylglycerol <=> CMP + Phosphatidylglycerophosphate ditetradecanoyl  (cytosol)
   Genes: TBepi4208_CDS_1691 or TBepi4208_CDS_1962

55. 15-methyl-hexa-decanoyl-ACP:[acyl-carrier-protein] transferase (rxn05454_c), EC 2.3.1.0
   15-methyl-hexa-decanoyl-ACP <=> fa11coa + ACP  (cytosol)
   Genes: TBepi4208_CDS_1191

56. isoheptadecanoyl-1-acylglycerol-3-phosphate O-acyltransferase (rxn10214_c), EC 2.3.1.51
   fa11coa + 1-isoheptadecanoyl-sn-glycerol 3-phosphate => 1,2-diisoheptadecanoyl-sn-glycerol 3-phosphate  (cytosol)
   Genes: TBepi4208_CDS_1347 or TBepi4208_CDS_1172

57. isoheptadecanoyl-phosphatidate cytidylyltransferase (rxn10220_c), EC 2.7.7.41
   CTP + 1,2-diisoheptadecanoyl-sn-glycerol 3-phosphate <=> CDP-1,2-diisoheptadecanoylglycerol  (cytosol)
   Genes: TBepi4208_CDS_1299

58. isoheptadecanoyl-CDPdiacylglycerol:sn-glycerol-3-phosphate 3-phosphatidyltransferase (rxn10259_c), EC 2.7.8.5
   Glycerol-3-phosphate + CDP-1,2-diisoheptadecanoylglycerol <=> CMP + Diisoheptadecanoylphosphatidylglycerophosphate  (cytosol)
   Genes: TBepi4208_CDS_1691 or TBepi4208_CDS_1962

59. 4-methyl-3-oxo-hexanoyl-ACP:NADP+ oxidoreductase (rxn05360_c), EC 1.1.1.0
   4-methyl-3-oxo-hexanoyl-ACP <=> 4-methyl-3-hydroxy-hexanoyl-ACP  (cytosol)
   Genes: TBepi4208_CDS_1930 or TBepi4208_CDS_1706 or TBepi4208_CDS_1208

60. 5-methyl-3-oxo-hexanoyl-ACP:NADP+ oxidoreductase (rxn05385_c), EC 1.1.1.0
   5-methyl-3-oxo-hexanoyl-ACP <=> 5-methyl-3-hydroxy-hexanoyl-ACP  (cytosol)
   Genes: TBepi4208_CDS_1930 or TBepi4208_CDS_1706 or TBepi4208_CDS_1208

61. 4-methyl-3-oxo-pentanoyl-ACP:NADP+ oxidoreductase (rxn05410_c), EC 1.1.1.0
   4-methyl-3-oxo-pentanoyl-ACP <=> 4-methyl-3-hydroxy-pentanoyl-ACP  (cytosol)
   Genes: TBepi4208_CDS_1930 or TBepi4208_CDS_1706 or TBepi4208_CDS_1208

62. 12-methyl-3-oxo-tridecanoyl-ACP:NADP+ oxidoreductase (rxn05426_c), EC 1.1.1.0
   12-methyl-3-oxo-tridecanoyl-ACP <=> 12-methyl-3-hydroxy-tridecanoyl-ACP  (cytosol)
   Genes: TBepi4208_CDS_1930 or TBepi4208_CDS_1706 or TBepi4208_CDS_1208

63. NCAIR synthetase and NCAIR mutase (rxn05229_c)
   AIR => 5'-Phosphoribosyl-4-carboxy-5-aminoimidazole  (cytosol)
   Genes: TBepi4208_CDS_1801 and TBepi4208_CDS_1800

64. 3-Oxooctodecanoyl-ACP:malonyl-[acyl-carrier-protein] C-acyltransferase (decarboxylating) (rxn05460_c), EC 2.3.1.0
   hexadecanoyl-acp + Malonyl-acyl-carrierprotein- => ACP + 3-Oxooctodecanoyl-ACP  (cytosol)
   Genes: TBepi4208_CDS_1190 and TBepi4208_CDS_1188

65. 3-Hydroxyoctodecanoyl-ACP:NADP+ oxidoreductase (rxn05461_c), EC 1.1.1.0
   3-Oxooctodecanoyl-ACP <=> 3-Hydroxyoctodecanoyl-ACP  (cytosol)
   Genes: TBepi4208_CDS_1930 or TBepi4208_CDS_1706 or TBepi4208_CDS_1208

66. Peptidoglycan subunit synthesis (rxn10199_c)
   Undecaprenyl-diphospho-N-acetylmuramoyl--N-acetylglucosamine-L-ala-D-glu-meso-2-6-diaminopimeloyl-D-ala-D-ala + Peptidoglycan polymer (n-1 subunits) <=> Bactoprenyl diphosphate + Peptidoglycan polymer (n subunits)  (cytosol)
   Genes: TBepi4208_CDS_1450

67. 2-Methyl-3-oxopropanoate:NAD+ oxidoreductase (CoA-propanoylating) (rxn00671_c), EC 1.2.1.27
   3-Oxo-2-methylpropanoate <=> Propionyl-CoA  (cytosol)
   Genes: TBepi4208_CDS_1033

68. D-Glucose-6-phosphate ketol-isomerase (rxn00558_c), EC 5.3.1.9
   D-glucose-6-phosphate <=> D-fructose-6-phosphate  (cytosol)
   Genes: TBepi4208_CDS_1823

69. D-Mannose-6-phosphate ketol-isomerase (rxn00559_c), EC 5.3.1.8
   D-mannose-6-phosphate <=> D-fructose-6-phosphate  (cytosol)
   Genes: TBepi4208_CDS_1836

70. 12-methyl-trans-tetra-dec-2-enoyl-ACP:NAD+ oxidoreductase (A-specific) (rxn05437_c), EC 1.3.1.0
   12-methyl-trans-tetra-dec-2-enoyl-ACP => 12-methyl-tetra-decanoyl-ACP  (cytosol)
   Genes: TBepi4208_CDS_1929

71. 12-methyl-tetra-decanoyl-ACP:malonyl-[acyl-carrier-protein] C-acyltransferase (decarboxylating) (rxn05379_c), EC 2.3.1.0
   Malonyl-acyl-carrierprotein- + 12-methyl-tetra-decanoyl-ACP => ACP + 14-methyl-3-oxo-hexa-decanoyl-ACP  (cytosol)
   Genes: TBepi4208_CDS_1190 and TBepi4208_CDS_1188

72. 14-methyl-3-oxo-hexa-decanoyl-ACP:NADP+ oxidoreductase (rxn05380_c), EC 1.1.1.0
   14-methyl-3-oxo-hexa-decanoyl-ACP <=> 14-methyl-3-hydroxy-hexa-decanoyl-ACP  (cytosol)
   Genes: TBepi4208_CDS_1930 or TBepi4208_CDS_1706 or TBepi4208_CDS_1208

73. myristoyl-lipoteichoic acid synthesis (n=24), linked, N-acetylglucosamine substituted (rxn10308_c), EC 2.7.8.-
   24 UDP-N-acetylglucosamine + Myristoyllipoteichoic acid (n=24), linked, unsubstituted <=> 24 UDP + Myristoyllipoteichoic acid (n=24), linked, N-acetyl-D-glucosamine  (cytosol)
   Genes: TBepi4208_CDS_1258

74. rxn03931 (rxn03931_c), EC 3.7.1.-
   DKDI => DKH  (cytosol)
   Genes: TBepi4208_CDS_329 or TBepi4208_CDS_1039

75. ATP:5-dehydro-2-deoxy-D-gluconate 6-phosphotransferase (rxn03932_c)
   DKH <=> DKHP  (cytosol)
   Genes: TBepi4208_CDS_36 and TBepi4208_CDS_1035

76. anteisoheptadecanoyl-lipoteichoic acid synthesis (n=24), linked, N-acetylglucosamine substituted (rxn10311_c), EC 2.7.8.-
   24 UDP-N-acetylglucosamine + Anteisoheptadecanoyllipoteichoic acid (n=24), linked, unsubstituted <=> 24 UDP + Anteisoheptadecanoyllipoteichoic acid (n=24), linked, N-acetyl-D-glucosamine  (cytosol)
   Genes: TBepi4208_CDS_1258

77. trans-Octodec-2-enoyl-ACP:NAD+ oxidoreductase (A-specific) (rxn05464_c), EC 1.3.1.0
   trans-Octodec-2-enoyl-ACP => Octodecanoyl-ACP  (cytosol)
   Genes: TBepi4208_CDS_1929

78. 13-methyl-trans-tetra-dec-2-enoyl-ACP:NAD+ oxidoreductase (A-specific) (rxn05443_c), EC 1.3.1.0
   13-methyl-trans-tetra-dec-2-enoyl-ACP => 13-methyl-tetra-decanoyl-ACP  (cytosol)
   Genes: TBepi4208_CDS_1929

79. 13-methyl-tetra-decanoyl-ACP:malonyl-[acyl-carrier-protein] C-acyltransferase (decarboxylating) (rxn05404_c), EC 2.3.1.0
   Malonyl-acyl-carrierprotein- + 13-methyl-tetra-decanoyl-ACP => ACP + 15-methyl-3-oxo-hexa-decanoyl-ACP  (cytosol)
   Genes: TBepi4208_CDS_1190 and TBepi4208_CDS_1188

80. 15-methyl-3-oxo-hexa-decanoyl-ACP:NADP+ oxidoreductase (rxn05405_c), EC 1.1.1.0
   15-methyl-3-oxo-hexa-decanoyl-ACP <=> 15-methyl-3-hydroxy-hexa-decanoyl-ACP  (cytosol)
   Genes: TBepi4208_CDS_1930 or TBepi4208_CDS_1706 or TBepi4208_CDS_1208

81. 1-octadec-7-enoyl-sn-glycerol 3-phosphate O-acyltransferase (n-C18:1) (rxn08089_c), EC 2.3.1.51
   Octadecenoyl-ACP + 1-octadec-11-enoyl-sn-glycerol 3-phosphate => ACP + 1,2-dioctadec-11-enoyl-sn-glycerol 3-phosphate  (cytosol)
   Genes: TBepi4208_CDS_1347 or TBepi4208_CDS_1172

82. CDP-diacylglycerol synthetase (n-C18:1) (rxn08312_c), EC 2.7.7.41
   CTP + 1,2-dioctadec-11-enoyl-sn-glycerol 3-phosphate <=> CDP-1,2-dioctadec-11-enoylglycerol  (cytosol)
   Genes: TBepi4208_CDS_1299

83. Phosphatidylglycerol synthase (n-C18:1) (rxn09114_c), EC 2.7.8.5
   Glycerol-3-phosphate + CDP-1,2-dioctadec-11-enoylglycerol <=> CMP + Phosphatidylglycerophosphate dioctadec-11-enoyl  (cytosol)
   Genes: TBepi4208_CDS_1691 or TBepi4208_CDS_1962

84. 6-methyl-trans-oct-2-enoyl-ACP:NAD+ oxidoreductase (A-specific) (rxn05434_c), EC 1.3.1.0
   6-methyl-trans-oct-2-enoyl-ACP => 6-methyl-octanoyl-ACP  (cytosol)
   Genes: TBepi4208_CDS_1929

85. 6-methyl-octanoyl-ACP:malonyl-[acyl-carrier-protein] C-acyltransferase (decarboxylating) (rxn05367_c), EC 2.3.1.0
   Malonyl-acyl-carrierprotein- + 6-methyl-octanoyl-ACP => ACP + 8-methyl-3-oxo-decanoyl-ACP  (cytosol)
   Genes: TBepi4208_CDS_1190 and TBepi4208_CDS_1188

86. 8-methyl-3-oxo-decanoyl-ACP:NADP+ oxidoreductase (rxn05368_c), EC 1.1.1.0
   8-methyl-3-oxo-decanoyl-ACP <=> 8-methyl-3-hydroxy-decanoyl-ACP  (cytosol)
   Genes: TBepi4208_CDS_1930 or TBepi4208_CDS_1706 or TBepi4208_CDS_1208

87. 1-tetradecanoyl-sn-glycerol 3-phosphate O-acyltransferase (n-C12:0) (rxn08083_c), EC 2.3.1.51
   Dodecanoyl-ACP + 1-dodecanoyl-sn-glycerol 3-phosphate => ACP + 1,2-didodecanoyl-sn-glycerol 3-phosphate  (cytosol)
   Genes: TBepi4208_CDS_1347 or TBepi4208_CDS_1172

88. CDP-diacylglycerol synthetase (n-C12:0) (rxn08306_c), EC 2.7.7.41
   CTP + 1,2-didodecanoyl-sn-glycerol 3-phosphate <=> CDP-1,2-didodecanoylglycerol  (cytosol)
   Genes: TBepi4208_CDS_1299

89. Phosphatidylglycerol synthase (n-C12:0) (rxn09108_c), EC 2.7.8.5
   Glycerol-3-phosphate + CDP-1,2-didodecanoylglycerol <=> CMP + Phosphatidylglycerophosphate didodecanoyl  (cytosol)
   Genes: TBepi4208_CDS_1691 or TBepi4208_CDS_1962